Phenylalanine, tyrosine and tryptophan biosynthesis in an organism or community that the file does not name
Subsystem of Model Exported from COBRA Toolbox (emilpaulitz/PCM), a genome-scale metabolic model of an organism or community that the file does not name. It holds 16 reactions and 19 genes.

1. L-arogenate:NADP+ oxidoreductase, EC 1.3.1.78
   NADP+ + Arogenate -> NADPH + CO2, carbon dioxide + L-Tyrosine  (chloroplast)
   Genes: ATJea_1G24510

2. prephenate hydro-lyase (decarboxylating; phenylpyruvate-forming), EC 4.2.1.91, 4.2.1.51
   H+, proton + Prephenate <-> H2O, water + CO2, carbon dioxide + Phenylpyruvate  (chloroplast)
   Genes: ATJea_1G17090 or ATJea_2G27090 or ATJea_3G16920 or ATJea_5G29450

3. chorismate pyruvate-lyase (amino-accepting; anthranilate-forming), EC 4.1.3.27
   Ammonia + Chorismate <-> H2O, water + Pyruvate + H+, proton + Anthranilate  (chloroplast)
   Genes: ATJea_5G56620

4. (1S,2R)-1-C-(indol-3-yl)glycerol 3-phosphate D-glyceraldehyde-3-phosphate-lyase, EC 4.2.1.20, 4.1.2.8
   Indoleglycerol phosphate <-> 2 H+, proton + Glyceraldehyde 3-phosphate + Indole  (chloroplast)
   Genes: (ATJea_3G50070 and ATJea_4G33980) or (ATJea_3G50070 and ATJea_5G53620)

5. N-(5-Phospho-beta-D-ribosyl)anthranilate ketol-isomerase, EC 5.3.1.24
   3 H+, proton + N-(5-Phospho-D-ribosyl)anthranilate -> 1-(2-Carboxyphenylamino)-1-deoxy-D-ribulose 5-phosphate  (chloroplast)
   Genes: ATJea_1G36190 or ATJea_5G14480

6. 1-(2-Carboxyphenylamino)-1-deoxy-D-ribulose-5-phosphate carboxy-lyase(cyclizing), EC 4.1.1.48
   1-(2-Carboxyphenylamino)-1-deoxy-D-ribulose 5-phosphate -> H2O, water + CO2, carbon dioxide + Indoleglycerol phosphate  (chloroplast)

7. L-serine hydro-lyase [adding 1-C-(indol-3-yl)glycerol 3-phosphate; L-tryptophan and glyceraldehyde-3-phosphate-forming], EC 4.2.1.20
   Serine + Indoleglycerol phosphate -> H2O, water + L-Tryptophan + 2 H+, proton + Glyceraldehyde 3-phosphate  (chloroplast)
   Genes: (ATJea_3G50070 and ATJea_4G33980) or (ATJea_3G50070 and ATJea_5G53620)

8. AGN dehydratase, EC 4.2.1.91
   H+, proton + Arogenate -> H2O, water + CO2, carbon dioxide + Phenylalanine  (chloroplast)
   Genes: ATJea_1G17090 or ATJea_2G27090 or ATJea_3G16920 or ATJea_5G29450

9. L-Phenylalanine:2-oxoglutarate aminotransferase, EC 2.6.1.1, 2.6.1.9
   alpha-Ketoglutarate, 2-Oxoglutarate + Phenylalanine <-> Glutamate + Phenylpyruvate  (chloroplast)
   Genes: ATJea_2G21950 or ATJea_4G38860

10. L-arogenate:2-oxoglutarate aminotransferase, EC 2.6.1.79
   alpha-Ketoglutarate, 2-Oxoglutarate + Arogenate <-> Glutamate + Prephenate  (chloroplast)
   Genes: ATJea_2G21950

11. Chorismate pyruvatemutase, EC 5.4.99.5
   Chorismate <-> Prephenate  (chloroplast)
   Genes: ATJea_3G38050

12. prephenate:NADP+ oxidoreductase(decarboxylating), EC 1.3.1.13
   NADP+ + H+, proton + Prephenate -> NADPH + CO2, carbon dioxide + 3-(4-Hydroxyphenyl)pyruvate  (chloroplast)
   Note: Imported from aragem model, gpr from Uniprot

13. L-arogenate:2-oxoglutarate aminotransferase, EC 2.6.1.57, 2.6.1.78
   Oxaloacetate + Arogenate <-> Aspartate + Prephenate  (chloroplast)
   Genes: At2g22250
   Note: Imported from aragem model, gpr from Uniprot

14. L-serine hydro-lyase (adding indole; L-tryptophan-forming), EC 4.2.1.20
   Serine + Indole -> H2O, water + L-Tryptophan  (chloroplast)
   Genes: (ATJea_3G50070 and ATJea_4G33980) or (ATJea_3G50070 and ATJea_5G53620)

15. N-(5-Phospho-D-ribosyl)anthranilate:pyrophosphate phosphoribosyl-transferase, EC 2.4.2.18
   Diphosphate, Pyrophosphate + N-(5-Phospho-D-ribosyl)anthranilate <-> Anthranilate + 5-Phosphoribosyl 1-pyrophosphate  (chloroplast)
   Genes: ATJea_5G25690

16. Chorismate pyruvate-lyase (amino-accepting), EC 4.1.3.27
   Glutamine + Chorismate -> Pyruvate + Glutamate + H+, proton + Anthranilate  (chloroplast)
   Genes: (ATJea_2G28830 and ATJea_5G56620 and At3g55870) or (ATJea_2G28830 and ATJea_5G56620 and At5g05730)
   Note: GPR curated from Uniprot stating that this enzyme is aheterotetramer, and a phylogenetic tree from an MSA of allgenes from KEGG associated to this reaction to find out whichof the genes not manually curated in Uniprot is an isoform ofwhich manually curated subunit.

Genes: ATJea_3G50070, ATJea_4G33980, ATJea_5G53620, ATJea_2G21950, ATJea_4G38860, ATJea_1G24510, ATJea_5G56620, ATJea_2G28830, At3g55870, At5g05730, ATJea_5G25690, ATJea_1G17090, ATJea_2G27090, ATJea_3G16920, ATJea_5G29450, ATJea_3G38050, ATJea_1G36190, ATJea_5G14480, At2g22250